lactis_Pelargonidin (AndrasHartmann/OptPipe): Tyrosine Tryptophan and Phenylalanine Metabolism
Organism: Lactococcus lactis
3 reactions and 4 genes.

- D Erythrose 4 phosphate + H2O + Phosphoenolpyruvate → 2 Dehydro 3 deoxy D arabino heptonate 7 phosphate + Phosphate in the cytoplasm. 3 deoxy D arabino heptulosonate 7 phosphate synthetase, encoded by llmg_0125 or llmg_1227.
- 3_Dehydroquinate ⇌ 3_Dehydroshikimate + H2O in the cytoplasm. 3 dehydroquinate dehydratase, encoded by llmg_0782.
- 3_Dehydroshikimate + H + Nicotinamide adenine dinucleotide phosphate reduced ⇌ Nicotinamide adenine dinucleotide phosphate + Shikimate in the cytoplasm. shikimate dehdrogenase, encoded by llmg_1939.